# 2-Acyl-sn-glycero-3-phosphoglycerol (N-C16:0) metabolism (SMP0677824)

Organism: Klebsiella pneumoniae
Category: Metabolite Pathway / Metabolic
Propagated by homology from SMP0653536

## Description
The metabolism of 1-Acyl-sn-glycero-3-phosphoethanolamine compounds represents a tightly coordinated sequence of biosynthetic and degradative processes that connect lipid metabolism with central carbon pathways such as glycolysis. The pathway typically begins with the formation of glycerol 3-phosphate, generated through the NADPH-dependent reduction of dihydroxyacetone phosphate (DHAP) by glycerol-3-phosphate dehydrogenase, linking the lipid pathway to glycolytic intermediates. This glycerol 3-phosphate then serves as a foundational scaffold for phospholipid biosynthesis. In the first acylation step, glycerol-3-phosphate acyltransferase transfers an acyl group from a corresponding acyl-CoA (such as lauroyl-, myristoyl-, or palmitoyl-CoA) to the sn-1 position, producing a lysophosphatidic acid (LysoPA) species. A second acyl chain, typically unsaturated, is added at the sn-2 position by 1-acylglycerol-3-phosphate O-acyltransferase, forming a fully acylated phosphatidic acid (PA). This PA is then activated by CDP-diglyceride synthetase using cytidine triphosphate (CTP) to yield CDP-diacylglycerol (CDP-DG), a key intermediate in the biosynthesis of phospholipids. Through the action of phosphatidylserine synthase, L-serine is incorporated to form phosphatidylserine (PS), which is subsequently decarboxylated by phosphatidylserine decarboxylase to produce phosphatidylethanolamine (PE). This PE can then undergo N-acylation of its ethanolamine headgroup, catalyzed by phospholipase A1, which transfers an additional acyl group (often saturated) from an acyl-CoA to form 1-Acyl-sn-glycero-3-phosphoethanolamine (N-acyl-PE). At this point, the N-acyl-PE molecule may function as a membrane-associated signaling or structural lipid. However, it can also be routed back into central metabolism. Glycerophosphoryl diester phosphodiesterase hydrolyzes the compound to yield 1-acyl-sn-glycerol 3-phosphate, ethanolamine, and a proton. The liberated ethanolamine is further catabolized by ethanolamine ammonia-lyase, which converts it into acetaldehyde and ammonia. Acetaldehyde is then oxidized by acetaldehyde dehydrogenase in the presence of NAD⁺ and Coenzyme A to form acetyl-CoA, a core metabolic intermediate that feeds directly into the TCA cycle or glycolysis via the acetyl-CoA.